CoA synthesis in Proteus mirabilis WGLW4
Subsystem of AGORA2 Proteus mirabilis WGLW4, a genome-scale metabolic model of Proteus mirabilis WGLW4, version 2.01. It holds 13 reactions and 12 genes.
Reactions are grouped by the subsystem they have in other AGORA2 strains.

reaction | equation | compartment | EC | gene rule | PMID
r0578: ATP:Pantothenate 4-Phosphotransferase | ATP + pantetheine <-> ADP + H+ + Pantetheine 4-phosphate | cytoplasm | 2.7.1.33 | 1125693.3.45_7.peg | -
PTPAT: Phosphopantetheine Adenylyltransferase (Ec 2.7.7.3) | ATP + H+ + Pantetheine 4-phosphate -> Dephospho-CoA + Diphosphate | cytoplasm | - | 1125693.3.133_15.peg | -
DPCOAK: Dephospho Coenzyme A Kinase | ATP + Dephospho-CoA -> ADP + CoA + H+ | cytoplasm | 2.7.1.24 | 1125693.3.1058_12.peg | -
2DHPL: 2 dehydropantoate formaldehyde lyase 3 methyl 2 oxobutanoate forming | 2-Dehydropantoate <-> 3-methyl-2-oxobutanoate + formaldehyde | cytoplasm | - | HMPREF1310_RS02580 | -
MOHMT: 3-methyl-2-oxobutanoate hydroxymethyltransferase | 3-methyl-2-oxobutanoate + H2O + 5,10-Methylenetetrahydrofolate -> 2-Dehydropantoate + 5,6,7,8-Tetrahydrofolate | cytoplasm | 2.1.2.11 | 1125693.3.2983.peg | -
DPR: 2-dehydropantoate 2-reductase | 2-Dehydropantoate + H+ + NADPH -> NADP+ + (R)-Pantoate | cytoplasm | 1.1.1.169 | 1125693.3.3076.peg | -
PANTS: pantothenate synthase | beta-alanine + ATP + (R)-Pantoate -> AMP + H+ + (R)-Pantothenate + Diphosphate | cytoplasm | 6.3.2.1 | 1125693.3.2984.peg | -
PNTK: Pantothenate Kinase | ATP + (R)-Pantothenate -> D-4-Phosphopantothenate + ADP + H+ | cytoplasm | 2.7.1.33 | 1125693.3.45_7.peg | -
PPNCL3: Phosphopantothenate-Cysteine Ligase | D-4-Phosphopantothenate + ATP + L-cysteine -> N-((R)-4-Phosphopantothenoyl)-L-cysteine + AMP + H+ + Diphosphate | cytoplasm | 6.3.2.-, 6.3.2.5 | HMPREF1310_RS00735 | -
PPCDC: Phosphopantothenoylcysteine Decarboxylase | N-((R)-4-Phosphopantothenoyl)-L-cysteine + H+ -> CO2 + Pantetheine 4-phosphate | cytoplasm | 4.1.1.36 | 1125693.3.143.peg | -
r0671: (R)-4-Phosphopantothenate:L-Cysteine Ligase Ec:6.3.2.5 | D-4-Phosphopantothenate + CTP + L-cysteine -> N-((R)-4-Phosphopantothenoyl)-L-cysteine + CMP + H+ + Diphosphate | cytoplasm | 6.3.2.5 | 1125693.3.143.peg | -
ACPS1: acyl-carrier protein synthase | apoprotein + CoA -> acyl carrier protein + H+ + adenosine 3,5-bismonophosphate(4-) | cytoplasm | 2.7.8.7 | HMPREF1310_RS01890 or HMPREF1310_RS06045 | -
ACPpds: [acyl-carrier-protein] phosphodiesterase | acyl carrier protein + H2O -> apoprotein + H+ + Pantetheine 4-phosphate | cytoplasm | 3.1.4.14 | HMPREF1310_RS15475 | -

Genes: HMPREF1310_RS02580, HMPREF1310_RS01890, HMPREF1310_RS06045, HMPREF1310_RS15475, 1125693.3.1058_12.peg, 1125693.3.3076.peg, 1125693.3.2983.peg, 1125693.3.2984.peg, 1125693.3.45_7.peg, 1125693.3.143.peg, HMPREF1310_RS00735, 1125693.3.133_15.peg